One subsystem of AGORA 1.03 Prevotella pallens ATCC 700821, a genome-scale metabolic model of Prevotella pallens ATCC 700821: 3 reactions and 4 genes.

1. Acetyl Coenzyme A Carboxylase, EC 6.4.1.2
   Acetyl-CoA + ATP + Bicarbonate => ADP + H+ + Malonyl-CoA + phosphate  (cytosol)
   Genes: g.28900.CDS.1149

2. Malonyl Coenzyme A-Acp Transacylase, EC 2.3.1.-, 2.3.1.0, 2.3.1.39
   acyl carrier protein + Malonyl-CoA <=> CoA + Malonyl-[acyl-carrier protein]  (cytosol)
   Genes: g.28900.CDS.1533

3. Acetyl Coenzyme A Acp Transacylase, EC 2.3.1.-, 2.3.1.179, 2.3.1.180
   acyl carrier protein + Acetyl-CoA <=> Acetyl-ACP + CoA  (cytosol)
   Genes: g.28900.CDS.334 and g.28900.CDS.382

Genes: g.28900.CDS.1149, g.28900.CDS.334, g.28900.CDS.382, g.28900.CDS.1533

Subsystem: Fatty acid oxidation